One subsystem of Lactobacillus casei strain Lbs2 (Tjmoutinho/Lactobacillus), a genome-scale metabolic model of Lacticaseibacillus casei: 3 reactions and 8 genes.
The model file names no subsystems; reactions are grouped by the subsystem or pathway that their identifiers have in BiGG, VMH, KEGG or MetaCyc, so a group may be only a fragment of its pathway.

1. acetaldehyde:NAD+ oxidoreductase (CoA-acetylating), EC 1.2.1.10
   NAD + CoA + Acetaldehyde ⇌ NADH + Acetyl-CoA + H+  (cytosol)
   Genes: 1582__SBML_DOT!SBML_DOT__peg_._2216 or 1582__SBML_DOT!SBML_DOT__peg_._2976 or 1582__SBML_DOT!SBML_DOT__peg_._3008

2. (S)-3-hydroxyacyl-CoA:NAD+ oxidoreductase, EC 1.1.1.157, 1.1.1.35
   NAD + 4 H+ + (3S)-3-Hydroxyadipyl-CoA ⇌ NADH + 3-Oxoadipyl-CoA  (cytosol)
   Genes: (1582__SBML_DOT!SBML_DOT__peg_._1795 or 1582__SBML_DOT!SBML_DOT__peg_._2225) or (1582__SBML_DOT!SBML_DOT__peg_._1795 or 1582__SBML_DOT!SBML_DOT__peg_._2225)

3. L-Phenylalanine:2-oxoglutarate aminotransferase, EC 2.6.1.1, 2.6.1.5, 2.6.1.57
   2-Oxoglutarate + L-Phenylalanine ⇌ L-Glutamate + Phenylpyruvate  (cytosol)
   Genes: 1582__SBML_DOT!SBML_DOT__peg_._2666 or (1582__SBML_DOT!SBML_DOT__peg_._2249 or 1582__SBML_DOT!SBML_DOT__peg_._2259)

Genes: 1582__SBML_DOT!SBML_DOT__peg_._2216, 1582__SBML_DOT!SBML_DOT__peg_._2976, 1582__SBML_DOT!SBML_DOT__peg_._3008, 1582__SBML_DOT!SBML_DOT__peg_._1795, 1582__SBML_DOT!SBML_DOT__peg_._2225, 1582__SBML_DOT!SBML_DOT__peg_._2666, 1582__SBML_DOT!SBML_DOT__peg_._2249, 1582__SBML_DOT!SBML_DOT__peg_._2259

Subsystem: Phenylalanine metabolism